One subsystem of Leaf359 (apachecolab/GEM-Generation-Pipeline), a genome-scale metabolic model of an organism or community that the file does not name: 29 reactions and 13 genes.

1. Acyl-[acyl-carrier-protein] synthetase  (n-C14:1), EC 6.2.1.20
   Acyl carrier protein + ATP + Tetradecenoate (n-C14:1) -> AMP + Diphosphate + Cis-tetradec-7-enoyl-[acyl-carrier protein] (n-C14:1)  (cytosol)
   Genes: WP_007137004.1

2. Acyl-CoA dehydrogenase (hexadecanoyl-CoA)
   NAD+ + Palmitoyl-CoA (n-C16:0CoA) <-> H+ + Trans-Hexadec-2-enoyl-CoA + NADH  (cytosol)
   Genes: WP_056069107.1

3. 3-hydroxyacyl-CoA dehydratase (3-hydroxyhexadecanoyl-CoA), EC 4.2.1.17, 4.2.1.74
   (S)-3-Hydroxyhexadecanoyl-CoA <-> H_2O + Trans-Hexadec-2-enoyl-CoA  (cytosol)
   Genes: WP_056067254.1 or WP_056068449.1

4. 3-hydroxyacyl-CoA dehydratase (3-hydroxybutanoyl-CoA), EC 4.2.1.150, 4.2.1.17, 4.2.1.55
   (S)-3-Hydroxybutanoyl-CoA <-> Crotonoyl-CoA + H_2O  (cytosol)
   Genes: WP_056067254.1

5. 3-hydroxyacyl-CoA dehydratase (3-hydroxyisobutyryl-CoA) (mitochondria), EC 4.2.1.17
   2-Methylprop-2-enoyl-CoA + H_2O -> (S)-3-Hydroxyisobutyryl-CoA  (cytosol)
   Genes: WP_056068449.1

6. 3-hydroxyacyl-CoA dehydratase (3-hydroxyhexanoyl-CoA), EC 4.2.1.17, 4.2.1.74
   (S)-3-Hydroxyhexanoyl-CoA <-> H_2O + Trans-Hex-2-enoyl-CoA  (cytosol)
   Genes: WP_056067254.1 or WP_056068449.1

7. 3-hydroxyacyl-CoA dehydratase (3-hydroxyoctanoyl-CoA), EC 4.2.1.17, 4.2.1.74
   (S)-3-Hydroxyoctanoyl-CoA <-> H_2O + Trans-Oct-2-enoyl-CoA  (cytosol)
   Genes: WP_056067254.1 or WP_056068449.1

8. 3-hydroxyacyl-CoA dehydratase (3-hydroxydecanoyl-CoA), EC 4.2.1.17, 4.2.1.74
   (S)-3-Hydroxydecanoyl-CoA <-> Trans-Dec-2-enoyl-CoA + H_2O  (cytosol)
   Genes: WP_056067254.1 or WP_056068449.1

9. 3-hydroxyacyl-CoA dehydratase (3-hydroxydodecanoyl-CoA), EC 4.2.1.17, 4.2.1.74
   (S)-3-Hydroxydodecanoyl-CoA <-> Trans-Dodec-2-enoyl-CoA + H_2O  (cytosol)
   Genes: WP_056067254.1

10. 3-hydroxyacyl-CoA dehydratase (3-hydroxytetradecanoyl-CoA), EC 4.2.1.17, 4.2.1.74
   (S)-3-Hydroxytetradecanoyl-CoA <-> H_2O + Trans-Tetradec-2-enoyl-CoA  (cytosol)
   Genes: WP_056067254.1 or WP_056068449.1

11. Fatty-acid-CoA thioesterase (tetradecanoate), EC 3.1.2.2
   H_2O + Tetradecanoyl-CoA (n-C14:0CoA) -> CoA + H+ + Tetradecanoate (n-C14:0)  (cytosol)
   Genes: WP_056067221.1

12. Fatty acid synthase  n C160, EC 2.3.1.85
   3 H+ + Malonyl CoA + 2 NADPH + Tetradecanoate (n-C14:0) -> CO_2 + CoA + H_2O + Hexadecanoate (n-C16:0) + 2 NADP+  (cytosol)
   Genes: WP_056073905.1

13. Fatty acid synthase  n C180, EC 2.3.1.85
   3 H+ + Hexadecanoate (n-C16:0) + Malonyl CoA + 2 NADPH -> CO_2 + CoA + H_2O + 2 NADP+ + Octadecanoate (n-C18:0)  (cytosol)
   Genes: WP_056073905.1

14. Fatty acid synthase  n C80   lumped reaction, EC 2.3.1.85
   Acetyl-CoA + 8 H+ + 3 Malonyl CoA + 6 NADPH -> 3 CO_2 + 4 CoA + 2 H_2O + 6 NADP+ + Octanoate (n-C8:0)  (cytosol)
   Genes: WP_056073905.1

15. Fatty acid synthase  n C100, EC 2.3.1.85
   3 H+ + Malonyl CoA + 2 NADPH + Octanoate (n-C8:0) -> CO_2 + CoA + Decanoate (n-C10:0) + H_2O + 2 NADP+  (cytosol)
   Genes: WP_056073905.1

16. Fatty acid synthase  n C120, EC 2.3.1.85
   Decanoate (n-C10:0) + 3 H+ + Malonyl CoA + 2 NADPH -> CO_2 + CoA + Dodecanoate (n-C12:0) + H_2O + 2 NADP+  (cytosol)
   Genes: WP_056073905.1

17. Acyl-[acyl-carrier-protein] synthetase  (n-C12:0), EC 6.2.1.
   Acyl carrier protein + ATP + Dodecanoate (n-C12:0) -> AMP + Dodecanoyl-ACP (n-C12:0ACP) + Diphosphate  (cytosol)
   Genes: WP_007137004.1

18. Fatty acid synthase  n C140, EC 2.3.1.85
   Dodecanoate (n-C12:0) + 3 H+ + Malonyl CoA + 2 NADPH -> CO_2 + CoA + H_2O + 2 NADP+ + Tetradecanoate (n-C14:0)  (cytosol)
   Genes: WP_056073905.1

19. 3-hydroxyacyl-CoA dehydrogenase (acetoacetyl-CoA), EC 1.1.1.35
   Acetoacetyl-CoA + H+ + NADH <-> (S)-3-Hydroxybutanoyl-CoA + NAD+  (cytosol)
   Genes: WP_056065870.1

20. 3-hydroxyacyl-CoA dehydrogenase (3-oxohexanoyl-CoA), EC 1.1.1.211, 1.1.1.35
   3-Oxohexanoyl-CoA + H+ + NADH <-> (S)-3-Hydroxyhexanoyl-CoA + NAD+  (cytosol)
   Genes: WP_056065870.1 or WP_056070980.1

21. 3-hydroxyacyl-CoA dehydrogenase (3-oxooctanoyl-CoA), EC 1.1.1.211, 1.1.1.35
   3-Oxooctanoyl-CoA + H+ + NADH <-> (S)-3-Hydroxyoctanoyl-CoA + NAD+  (cytosol)
   Genes: WP_056065870.1 or WP_056070980.1

22. 3-hydroxyacyl-CoA dehydrogenase (3-oxodecanoyl-CoA), EC 1.1.1.211, 1.1.1.35
   3-Oxodecanoyl-CoA + H+ + NADH <-> (S)-3-Hydroxydecanoyl-CoA + NAD+  (cytosol)
   Genes: WP_056065870.1 or WP_056070980.1

23. 3-hydroxyacyl-CoA dehydrogenase (3-oxododecanoyl-CoA), EC 1.1.1.211, 1.1.1.35
   3-Oxododecanoyl-CoA + H+ + NADH <-> (S)-3-Hydroxydodecanoyl-CoA + NAD+  (cytosol)
   Genes: WP_056065870.1 or WP_056070980.1

24. 3-hydroxyacyl-CoA dehydrogenase (3-oxotetradecanoyl-CoA), EC 1.1.1.211, 1.1.1.35
   3-Oxotetradecanoyl-CoA + H+ + NADH <-> (S)-3-Hydroxytetradecanoyl-CoA + NAD+  (cytosol)
   Genes: WP_056065870.1 or WP_056070980.1

25. 3-hydroxyacyl-CoA dehydrogenase (3-oxohexadecanoyl-CoA), EC 1.1.1.211, 1.1.1.35
   3-Oxohexadecanoyl-CoA + H+ + NADH <-> (S)-3-Hydroxyhexadecanoyl-CoA + NAD+  (cytosol)
   Genes: WP_056065870.1 or WP_056070980.1

26. 3 hydroxyacyl CoA dehydrogenase  2 Methylacetoacetyl CoA, EC 1.1.1.178, 1.1.1.35
   (S)-3-Hydroxy-2-methylbutyryl-CoA + NAD+ <-> 2-Methyl-3-acetoacetyl-CoA + H+ + NADH  (cytosol)
   Genes: WP_056070980.1 or WP_056073724.1

27. B-ketoacyl synthetase (octadecanoate), EC 2.3.1.41
   Acetyl-CoA + 23 H+ + 8 Malonyl CoA + 16 NADPH -> 8 CO_2 + 9 CoA + 7 H_2O + 16 NADP+ + Octadecanoate (n-C18:0)  (cytosol)
   Genes: (WP_056067585.1 and WP_056068209.1 and WP_056073724.1) or (WP_056067585.1 and WP_056068209.1 and WP_056069527.1 and WP_056073724.1)

28. B-ketoacyl synthetase (n-C14:0), EC 2.3.1.41
   Acetyl-CoA + 17 H+ + 6 Malonyl CoA + 12 NADPH -> 6 CO_2 + 7 CoA + 5 H_2O + 12 NADP+ + Tetradecanoate (n-C14:0)  (cytosol)
   Genes: (WP_056067585.1 and WP_056068209.1 and WP_056073724.1) or (WP_056067585.1 and WP_056068209.1 and WP_056069527.1 and WP_056073724.1)

29. B-ketoacyl synthetase (palmitate, n-C16:0), EC 2.3.1.41, 2.3.1.85
   Acetyl-CoA + 20 H+ + 7 Malonyl CoA + 14 NADPH -> 7 CO_2 + 8 CoA + 6 H_2O + Hexadecanoate (n-C16:0) + 14 NADP+  (cytosol)
   Genes: (WP_056065554.1 and WP_056067585.1) or (WP_056067585.1 and WP_056068209.1 and WP_056073724.1)

Subsystem: Fatty acid synthesis